Biosynthesis of nucleotide sugars - Mycoplasmopsis pullorum
KEGG pathway mpul01250
Organism: Mycoplasmopsis pullorum (Prokaryotes > Bacteria > Mycoplasmatota > Mycoplasmopsis)
Derived from the reference map by orthology, which does not show that the pathway is active here.
Only part of this genome's gene assignments is listed here.
Class: Pathway map

## Reactions
- alpha-D-Glucose => alpha-D-Glucose 6-phosphate. ATP + alpha-D-Glucose <=> ADP + alpha-D-Glucose 6-phosphate (R01786, EC 2.7.1.2). Catalysed by glucokinase: BLA55_00010, BLA55_03725, BLA55_04060.
- alpha-D-Glucose 6-phosphate <=> D-Fructose 6-phosphate (R13199, EC 5.3.1.9). Catalysed by glucose-6-phosphate isomerase: BLA55_02620.
